# Aminoacyl-tRNA biosynthesis - Chlamydia trachomatis IU824
KEGG pathway ctri00970
Organism: Chlamydia trachomatis IU824 (Prokaryotes > Bacteria > Chlamydiota > Chlamydia)
Genes are placed on KEGG's reference pathway by orthology. The organism may not use every step.
Class: Genetic Information Processing > Translation

Reactions
  L-Tyrosine => L-Tyrosyl-tRNA(Tyr). ATP + L-Tyrosine + tRNA(Tyr) <=> AMP + Diphosphate + L-Tyrosyl-tRNA(Tyr) (R02918, EC 6.1.1.1). Catalysed by tyrosyl-tRNA synthetase: tyrS (BN197_0631).
  L-Alanine => L-Alanyl-tRNA. ATP + L-Alanine + tRNA(Ala) <=> AMP + Diphosphate + L-Alanyl-tRNA (R03038, EC 6.1.1.7). Catalysed by alanyl-tRNA synthetase: alaS (BN197_7591).
  L-Arginine => L-Arginyl-tRNA(Arg). ATP + L-Arginine + tRNA(Arg) <=> AMP + Diphosphate + L-Arginyl-tRNA(Arg) (R03646, EC 6.1.1.19). Catalysed by arginyl-tRNA synthetase: argS (BN197_4611).
  L-Asparaginyl-tRNA(Asn) => L-Aspartyl-tRNA(Asn). L-Asparaginyl-tRNA(Asn) + L-Glutamate + Orthophosphate + ADP <=> L-Aspartyl-tRNA(Asn) + L-Glutamine + ATP + H2O (R04212, EC 6.3.5.6). Catalysed by aspartyl-tRNA(Asn)/glutamyl-tRNA(Gln) amidotransferase subunit A: gatA (BN197_0031); aspartyl-tRNA(Asn)/glutamyl-tRNA(Gln) amidotransferase subunit B: gatB (BN197_0041); aspartyl-tRNA(Asn)/glutamyl-tRNA(Gln) amidotransferase subunit C: gatC (BN197_0021).
  L-Cysteine => L-Cysteinyl-tRNA(Cys). ATP + L-Cysteine + tRNA(Cys) <=> AMP + Diphosphate + L-Cysteinyl-tRNA(Cys) (R03650, EC 6.1.1.16). Catalysed by cysteinyl-tRNA synthetase: cysS (BN197_7921).
  Glutaminyl-tRNA => L-Glutamyl-tRNA(Gln). Glutaminyl-tRNA + L-Glutamate + Orthophosphate + ADP <=> L-Glutamyl-tRNA(Gln) + L-Glutamine + ATP + H2O (R03905, EC 6.3.5.7). Catalysed by aspartyl-tRNA(Asn)/glutamyl-tRNA(Gln) amidotransferase subunit A: gatA; aspartyl-tRNA(Asn)/glutamyl-tRNA(Gln) amidotransferase subunit B: gatB; aspartyl-tRNA(Asn)/glutamyl-tRNA(Gln) amidotransferase subunit C: gatC.
  Glycine => Glycyl-tRNA(Gly). ATP + Glycine + tRNA(Gly) <=> AMP + Diphosphate + Glycyl-tRNA(Gly) (R03654, EC 6.1.1.14). Catalysed by glycyl-tRNA synthetase: glyQ (BN197_8071).
  L-Histidine => L-Histidyl-tRNA(His). ATP + L-Histidine + tRNA(His) <=> AMP + Diphosphate + L-Histidyl-tRNA(His) (R03655, EC 6.1.1.21). Catalysed by histidyl-tRNA synthetase: hisS (BN197_5511).
  L-Isoleucine => L-Isoleucyl-tRNA(Ile). ATP + L-Isoleucine + tRNA(Ile) <=> AMP + Diphosphate + L-Isoleucyl-tRNA(Ile) (R03656, EC 6.1.1.5). Catalysed by isoleucyl-tRNA synthetase: ileS (BN197_0191).
  L-Leucine => L-Leucyl-tRNA. ATP + L-Leucine + tRNA(Leu) <=> AMP + Diphosphate + L-Leucyl-tRNA (R03657, EC 6.1.1.4). Catalysed by leucyl-tRNA synthetase: leuS (BN197_2081).
  L-Lysine => L-Lysyl-tRNA. ATP + L-Lysine + tRNA(Lys) <=> AMP + Diphosphate + L-Lysyl-tRNA (R03658, EC 6.1.1.6). Catalysed by lysyl-tRNA synthetase, class II: lysS (BN197_7911).
  L-Methionine => L-Methionyl-tRNA. ATP + L-Methionine + tRNA(Met) <=> AMP + Diphosphate + L-Methionyl-tRNA (R03659, EC 6.1.1.10). Catalysed by methionyl-tRNA synthetase: metG (BN197_0321).
  L-Methionyl-tRNA + 10-Formyltetrahydrofolate <=> Tetrahydrofolate + N-Formylmethionyl-tRNA (R03940, EC 2.1.2.9). Catalysed by methionyl-tRNA formyltransferase: fmt (BN197_5381).
  L-Phenylalanine => L-Phenylalanyl-tRNA(Phe). ATP + L-Phenylalanine + tRNA(Phe) <=> AMP + Diphosphate + L-Phenylalanyl-tRNA(Phe) (R03660, EC 6.1.1.20). Catalysed by phenylalanyl-tRNA synthetase alpha chain: pheS (BN197_8491); phenylalanyl-tRNA synthetase beta chain: pheT (BN197_4821).
  L-Proline => L-Prolyl-tRNA(Pro). ATP + L-Proline + tRNA(Pro) <=> AMP + Diphosphate + L-Prolyl-tRNA(Pro) (R03661, EC 6.1.1.15). Catalysed by prolyl-tRNA synthetase: proS (BN197_3971).
  L-Serine => L-Seryl-tRNA(Ser). ATP + L-Serine + tRNA(Ser) <=> AMP + Diphosphate + L-Seryl-tRNA(Ser) (R03662, EC 6.1.1.11). Catalysed by seryl-tRNA synthetase: serS (BN197_7391).
  L-Threonine => L-Threonyl-tRNA(Thr). ATP + L-Threonine + tRNA(Thr) <=> AMP + Diphosphate + L-Threonyl-tRNA(Thr) (R03663, EC 6.1.1.3). Catalysed by threonyl-tRNA synthetase: thrS (BN197_5891).
  L-Tryptophan => L-Tryptophanyl-tRNA(Trp). ATP + L-Tryptophan + tRNA(Trp) <=> AMP + Diphosphate + L-Tryptophanyl-tRNA(Trp) (R03664, EC 6.1.1.2). Catalysed by tryptophanyl-tRNA synthetase: trpS (BN197_5931).
  L-Valine => L-Valyl-tRNA(Val). ATP + L-Valine + tRNA(Val) <=> AMP + Diphosphate + L-Valyl-tRNA(Val) (R03665, EC 6.1.1.9). Catalysed by valyl-tRNA synthetase: valS (BN197_3021).
  L-Aspartate => L-Aspartyl-tRNA(Asp). tRNA(Asp) + L-Aspartate + ATP <=> L-Aspartyl-tRNA(Asp) + Diphosphate + AMP (R05577, EC 6.1.1.12). Catalysed by aspartyl-tRNA synthetase: aspS (BN197_5501).
  L-Glutamate => L-Glutamyl-tRNA(Glu). tRNA(Glu) + L-Glutamate + ATP <=> L-Glutamyl-tRNA(Glu) + Diphosphate + AMP (R05578, EC 6.1.1.17). Catalysed by glutamyl-tRNA synthetase: gltX (BN197_4521).
  L-Serine => L-Seryl-tRNA(Sec). ATP + L-Serine + tRNA(Sec) <=> AMP + Diphosphate + L-Seryl-tRNA(Sec) (R08218, EC 6.1.1.11). Catalysed by seryl-tRNA synthetase: serS.
